2702.491 (emmamglass/bacterialvaginosis_interactions): Starch and sucrose metabolism
Organism: Gardnerella vaginalis
9 reactions and 8 genes.
The model file names no subsystems; reactions are grouped by the subsystem or pathway that their identifiers have in BiGG, VMH, KEGG or MetaCyc, so a group may be only a fragment of its pathway.
Identifiers like aarg:Aargi30884_05980 are KEGG genes, often of other species, which seem to stand in for this genome's matching genes.

1. beta-D-Glucose 1-phosphate 1,6-phosphomutase, EC 5.4.2.6
   beta-D-Glucose 1-phosphate <=> beta-D-Glucose 6-phosphate  (cytosol)
   Genes: aarg:Aargi30884_05980

2. Hexokinase, EC 2.7.1.1, 2.7.1.4
   FRUCTOSE + ATP <=> ADP + H+ + 6-O-phosphonato-beta-D-fructofuranose  (cytosol)
   Genes: gva:HMPREF0424_0462

3. 1,4-alpha-D-Glucan:orthophosphate alpha-D-glucosyltransferase, EC 2.4.1.1
   Amylose + Glucose-1-phosphate <=> Phosphate + Starch  (cytosol)
   Genes: gva:HMPREF0424_0251 or gvg:HMPREF0421_21227 or gva:HMPREF0424_0023 or gva:HMPREF0424_0610

4. D-Glucoside glucohydrolase, EC 3.2.1.21
   D-Glucoside + H2O <=> ROH + D-Glucose  (cytosol)
   Genes: noa:BKM31_32915

5. 1,4-beta-D-Glucan glucohydrolase, EC 3.2.1.74
   Cellohexaose + H2O <=> Cellopentaose + D-Glucose  (cytosol)

6. 1,4-beta-D-Glucan glucohydrolase, EC 3.2.1.74
   H2O + Cellopentaose <=> Cellotetraose + ALPHA-D-GLUCOSE  (cytosol)

7. Isomaltose 6-alpha-D-glucanohydrolase, EC 3.2.1.10
   Brachiose + H2O <=> beta-D-Glucose + ALPHA-D-GLUCOSE  (cytosol)
   Genes: gva:HMPREF0424_1332

8. Cellobiose Glucohydrolase, EC 3.2.1.21
   CELB + H2O <=> 2 beta-D-Glucose  (cytosol)
   Genes: noa:BKM31_32915

9. 1,4-beta-D-Glucan glucohydrolase, EC 3.2.1.74
   Celloheptaose + H2O <=> Cellohexaose + ALPHA-D-GLUCOSE  (cytosol)